Path2Models BMID000000142528: Butirosin and neomycin biosynthesis
Organism: Streptococcus suis (strain JS14)
1 reaction and 1 gene.
The model assigns no subsystems; reactions are grouped by the KEGG pathway of their KEGG reaction, so a group may be only a fragment of its pathway. Arrows are two-way because the pipeline did not curate directions.

reaction | equation | compartment | EC | gene rule | PMID
MNXR2720_i: ATP:D-glucose 6-phosphotransferase | H(+) + beta-D-glucose 6-phosphate(2-) + ADP <-> ATP + D-glucopyranose | intracellular | 2.7.1.1, 2.7.1.2 | SSUJS14_0914 | -